One subsystem of Model Exported from COBRA Toolbox (emilpaulitz/PCM), a genome-scale metabolic model of an organism or community that the file does not name: 3 reactions and 3 genes.

reaction | equation | compartment | EC | gene rule | PMID
L-glutamate:ferredoxin oxidoreductase (transaminating) | alpha-Ketoglutarate, 2-Oxoglutarate + Glutamine + 2 H+, proton + 2 Reduced ferredoxin + 0.30047 prot_G00581 => 2 Glutamate + 2 Oxidized ferredoxin | chloroplast | 1.4.7.1 | ATws_4_2G39800 | -
L-glutamate:ferredoxin oxidoreductase (transaminating) | alpha-Ketoglutarate, 2-Oxoglutarate + Glutamine + 2 H+, proton + 2 Reduced ferredoxin + 0.298901 prot_G01234 => 2 Glutamate + 2 Oxidized ferredoxin | chloroplast | 1.4.7.1 | ATws_4_5G13010 | -
L-glutamate:ferredoxin oxidoreductase (transaminating) | alpha-Ketoglutarate, 2-Oxoglutarate + Glutamine + 2 H+, proton + 2 Reduced ferredoxin + 0.409499 prot_G01415 => 2 Glutamate + 2 Oxidized ferredoxin | chloroplast | 1.4.7.1 | ATws_4_5G52030 | -

Subsystem: MetaCyc:L-glutamate biosynthesis V